Betaine lipid biosynthesis in an organism that the file does not name
Subsystem of OptFlux repository model iLB1027_lipid, a genome-scale metabolic model of an organism that the file does not name. It holds 3 reactions and 1 gene.
The model file names no subsystems; reactions are grouped by the subsystem or pathway that their identifiers have in BiGG, VMH, KEGG or MetaCyc, so a group may be only a fragment of its pathway.

reaction | equation | compartment | EC | gene rule | PMID
Betaine lipid synthase (20:5(5Z,8Z,11Z,14Z,17Z)/16:1(9Z)) | 1,2-Diacyl-sn-glycerol(20:5(5Z,8Z,11Z,14Z,17Z)/16:1(9Z)) + 4 S-Adenosyl-L-methionine → 4 H+ + 3 S-Adenosyl-L-homocysteine + Diacylglyceryl-N,N,N-trimethyl-beta-alanine (20:5(5Z,8Z,11Z,14Z,17Z)/16:1(9Z)) + 5'-Methylthioadenosine | cytoplasm | - | G_304842 | -
Betaine lipid synthase (20:5(5Z,8Z,11Z,14Z,17Z)/20:5(5Z,8Z,11Z,14Z,17Z)) | 1,2-Diacyl-sn-glycerol(20:5(5Z,8Z,11Z,14Z,17Z)/20:5(5Z,8Z,11Z,14Z,17Z)) + 4 S-Adenosyl-L-methionine → 4 H+ + 3 S-Adenosyl-L-homocysteine + 5'-Methylthioadenosine + Diacylglyceryl-N,N,N-trimethyl-beta-alanine (20:5(5Z,8Z,11Z,14Z,17Z)/20:5(5Z,8Z,11Z,14Z,17Z)) | cytoplasm | - | G_304842 | -
Betaine lipid synthase (20:5(5Z,8Z,11Z,14Z,17Z)/18:2(9Z,12Z)) | 1,2-Diacyl-sn-glycerol(20:5(5Z,8Z,11Z,14Z,17Z)/18:2(9Z,12Z)) + 4 S-Adenosyl-L-methionine → 4 H+ + 3 S-Adenosyl-L-homocysteine + Diacylglyceryl-N,N,N-trimethyl-beta-alanine (20:5(5Z,8Z,11Z,14Z,17Z)/18:2(9Z,12Z)) + 5'-Methylthioadenosine | cytoplasm | - | G_304842 | -